One subsystem of bin1 (pavan-kumar-s/community_modelling), a genome-scale metabolic model of an organism or community that the file does not name: 53 reactions and 4 genes.

reaction | equation | compartment | EC | gene rule | PMID
3-sn-phosphatidate phosphohydrolase | H2O + Sphinganine 1-phosphate -> Phosphate + Sphinganine | cytosol | 3.1.3.4 | NODE_1_671867_672616 | -
3-sn-phosphatidate phosphohydrolase | H2O + Sphingosine 1-phosphate -> Phosphate + H+ + Sphingoid | cytosol | 3.1.3.4 | NODE_1_671867_672616 | -
3-sn-phosphatidate phosphohydrolase | H2O + Ceramide phosphate -> Phosphate + H+ + Ceramide | cytosol | 3.1.3.4 | NODE_1_671867_672616 | -
1-Alkyl-2-acyl-sn-glycero-3-phosphate phosphohydrolase | H2O + 2-Acyl-1-alkyl-sn-glycero-3-phosphate -> Phosphate + H+ + 1-Alkyl-2-acylglycerol | cytosol | 3.1.3.4 | NODE_1_671867_672616 | -
phosphatidate phosphatase | H2O + (2R)-2,3-bis(hexadecanoyloxy)propyl phosphate -> Phosphate + (2S)-3-hydroxypropane-1,2-diyl dihexadecanoate | cytosol | 3.1.3.4 | NODE_1_671867_672616 | -
1,2-Diacyl-sn-glycerol 3-phosphate phosphohydrolase | H2O + 1,2-diacyl-sn-glycerol 3-phosphate -> Phosphate + H+ + 1,2-Diacyl-sn-glycerol | cytosol | 3.1.3.4 | NODE_1_671867_672616 | -
Acyl-CoA:2-acyl-sn-glycerol-3-phosphate O-acyltransferase | Acyl-CoA + 2-Acyl-sn-glycerol 3-phosphate -> H+ + CoA + 1,2-diacyl-sn-glycerol 3-phosphate | cytosol | 2.3.1.51 | NODE_2_502499_501771 | -
Acyl-CoA:sn-glycerol-3-phosphate 2-O-acyltransferase | Glycerol-3-phosphate + Acyl-CoA -> CoA + 2-Acyl-sn-glycerol 3-phosphate | cytosol | 2.3.1.15 | NODE_2_530012_530599 or NODE_7_41924_39516 | -
1-tetradecanoyl-sn-glycerol 3-phosphate O-acyltransferase (n-C12:0) | H+ + Dodecanoyl-ACP + 1-dodecanoyl-sn-glycerol 3-phosphate -> ACP + 1,2-didodecanoyl-sn-glycerol 3-phosphate | cytosol | 2.3.1.51 | NODE_2_502499_501771 | -
1-tetradecanoyl-sn-glycerol 3-phosphate O-acyltransferase (n-C14:0) | H+ + Myristoyl-ACP + 1-tetradecanoyl-sn-glycerol 3-phosphate <-> ACP + 1,2-ditetradecanoyl-sn-glycerol 3-phosphate | cytosol | 2.3.1.51 | NODE_2_502499_501771 | -
glycerol-3-phosphate acyltransferase (C14:0) | Glycerol-3-phosphate + Myristoyl-ACP <-> ACP + 1-tetradecanoyl-sn-glycerol 3-phosphate | cytosol | 2.3.1.15 | NODE_2_530012_530599 or NODE_7_41924_39516 | -
myristoyl-1-acylglycerol-3-phosphate O-acyltransferase | H+ + Myristoyl-CoA + 1-tetradecanoyl-sn-glycerol 3-phosphate -> CoA + 1,2-ditetradecanoyl-sn-glycerol 3-phosphate | cytosol | 2.3.1.51 | NODE_2_502499_501771 | -
Phosphatidate phosphatase (n-C14:0) | H2O + 1,2-ditetradecanoyl-sn-glycerol 3-phosphate -> Phosphate + H+ + 1,2-Diacyl-sn-glycerol ditetradecanoyl | cytosol | 3.1.3.4 | NODE_1_671867_672616 | -
Phosphatidate phosphatase (n-C12:0) | H2O + 1,2-didodecanoyl-sn-glycerol 3-phosphate -> Phosphate + H+ + 1,2-Diacyl-sn-glycerol didodecanoyl | cytosol | 3.1.3.4 | NODE_1_671867_672616 | -
1-tetradec-7-enoyl-sn-glycerol 3-phosphate O-acyltransferase (n-C14:1) | Tetradecenoyl-ACP + 1-tetradec-7-enoyl-sn-glycerol 3-phosphate -> ACP + 1,2-ditetradec-7-enoyl-sn-glycerol 3-phosphate | cytosol | 2.3.1.51 | NODE_2_502499_501771 | -
Phosphatidate phosphatase (n-C14:1) | H2O + 1,2-ditetradec-7-enoyl-sn-glycerol 3-phosphate -> Phosphate + H+ + 1,2-Diacyl-sn-glycerol ditetradec-7-enoyl | cytosol | 3.1.3.4 | NODE_1_671867_672616 | -
1-hexadecanoyl-sn-glycerol 3-phosphate O-acyltransferase (n-C16:0) | Palmitoyl-ACP + 1-hexadecanoyl-sn-glycerol 3-phosphate -> ACP + 1,2-dihexadecanoyl-sn-glycerol 3-phosphate | cytosol | 2.3.1.51 | NODE_2_502499_501771 | -
Phosphatidate phosphatase (n-C16:0) | H2O + 1,2-dihexadecanoyl-sn-glycerol 3-phosphate -> Phosphate + H+ + 1,2-Diacyl-sn-glycerol dihexadecanoyl | cytosol | 3.1.3.4 | NODE_1_671867_672616 | -
1-hexadec-7-enoyl-sn-glycerol 3-phosphate O-acyltransferase (n-C16:1) | Hexadecenoyl-ACP + 1-hexadec-9-enoyl-sn-glycerol 3-phosphate -> ACP + 1,2-dihexadec-9-enoyl-sn-glycerol 3-phosphate | cytosol | 2.3.1.51 | NODE_2_502499_501771 | -
Phosphatidate phosphatase (n-C16:1) | H2O + 1,2-dihexadec-9-enoyl-sn-glycerol 3-phosphate -> Phosphate + H+ + 1,2-Diacyl-sn-glycerol dihexadec-9-enoyl | cytosol | 3.1.3.4 | NODE_1_671867_672616 | -
1-octadecanoyl-sn-glycerol 3-phosphate O-acyltransferase (n-C18:0) | H+ + Octadecanoyl-ACP + 1-octadecanoyl-sn-glycerol 3-phosphate -> ACP + 1,2-dioctadecanoyl-sn-glycerol 3-phosphate | cytosol | 2.3.1.51 | NODE_2_502499_501771 | -
Phosphatidate phosphatase (n-C18:0) | H2O + 1,2-dioctadecanoyl-sn-glycerol 3-phosphate -> Phosphate + H+ + 1,2-Diacyl-sn-glycerol dioctadecanoyl | cytosol | 3.1.3.4 | NODE_1_671867_672616 | -
1-octadec-7-enoyl-sn-glycerol 3-phosphate O-acyltransferase (n-C18:1) | Octadecenoyl-ACP + 1-octadec-11-enoyl-sn-glycerol 3-phosphate -> ACP + 1,2-dioctadec-11-enoyl-sn-glycerol 3-phosphate | cytosol | 2.3.1.51 | NODE_2_502499_501771 | -
Phosphatidate phosphatase (n-C18:1) | H2O + 1,2-dioctadec-11-enoyl-sn-glycerol 3-phosphate -> Phosphate + H+ + 1,2-Diacyl-sn-glycerol dioctadec-11-enoyl | cytosol | 3.1.3.4 | NODE_1_671867_672616 | -
glycerol-3-phosphate acyltransferase (C12:0) | Glycerol-3-phosphate + Dodecanoyl-ACP -> ACP + 1-dodecanoyl-sn-glycerol 3-phosphate | cytosol | 2.3.1.15 | NODE_2_530012_530599 or NODE_7_41924_39516 | -
glycerol-3-phosphate acyltransferase (C14:1) | H+ + Glycerol-3-phosphate + Tetradecenoyl-ACP -> ACP + 1-tetradec-7-enoyl-sn-glycerol 3-phosphate | cytosol | 2.3.1.15 | NODE_2_530012_530599 or NODE_7_41924_39516 | -
glycerol-3-phosphate acyltransferase (C16:0) | H+ + Glycerol-3-phosphate + Palmitoyl-ACP -> ACP + 1-hexadecanoyl-sn-glycerol 3-phosphate | cytosol | 2.3.1.15 | NODE_2_530012_530599 or NODE_7_41924_39516 | -
glycerol-3-phosphate: acyl-coa acyltransferase (16:0) | CoA + 1-hexadecanoyl-sn-glycerol 3-phosphate -> H+ + Glycerol-3-phosphate + Palmitoyl-CoA | cytosol | 2.3.1.15 | NODE_2_530012_530599 or NODE_7_41924_39516 | -
glycerol-3-phosphate acyltransferase (C16:1) | H+ + Glycerol-3-phosphate + Hexadecenoyl-ACP -> ACP + 1-hexadec-9-enoyl-sn-glycerol 3-phosphate | cytosol | 2.3.1.15 | NODE_2_530012_530599 or NODE_7_41924_39516 | -
glycerol-3-phosphate acyltransferase (C18:0) | Glycerol-3-phosphate + Octadecanoyl-ACP -> ACP + 1-octadecanoyl-sn-glycerol 3-phosphate | cytosol | 2.3.1.15 | NODE_2_530012_530599 or NODE_7_41924_39516 | -
stearoyl-1-acylglycerol-3-phosphate O-acyltransferase | H+ + strcoa + 1-octadecanoyl-sn-glycerol 3-phosphate -> CoA + 1,2-dioctadecanoyl-sn-glycerol 3-phosphate | cytosol | 2.3.1.51 | NODE_2_502499_501771 | -
glycerol-3-phosphate acyltransferase (C18:1) | H+ + Glycerol-3-phosphate + Octadecenoyl-ACP -> ACP + 1-octadec-11-enoyl-sn-glycerol 3-phosphate | cytosol | 2.3.1.15 | NODE_2_530012_530599 or NODE_7_41924_39516 | -
myristoyl-glycerol-3-phosphate O-acyltransferase | Glycerol-3-phosphate + Myristoyl-CoA -> CoA + 1-tetradecanoyl-sn-glycerol 3-phosphate | cytosol | 2.3.1.15 | NODE_2_530012_530599 or NODE_7_41924_39516 | -
acyl-CoA:sn-glycerol-3-phosphate 1-O-acyltransferase | Glycerol-3-phosphate + strcoa -> CoA + 1-octadecanoyl-sn-glycerol 3-phosphate | cytosol | 2.3.1.15 | NODE_2_530012_530599 or NODE_7_41924_39516 | -
isoheptadecanoyl-glycerol-3-phosphate O-acyltransferase | Glycerol-3-phosphate + fa11coa -> CoA + 1-isoheptadecanoyl-sn-glycerol 3-phosphate | cytosol | 2.3.1.15 | NODE_2_530012_530599 or NODE_7_41924_39516 | -
isoheptadecanoyl-1-acylglycerol-3-phosphate O-acyltransferase | fa11coa + 1-isoheptadecanoyl-sn-glycerol 3-phosphate -> H+ + CoA + 1,2-diisoheptadecanoyl-sn-glycerol 3-phosphate | cytosol | 2.3.1.51 | NODE_2_502499_501771 | -
isoheptadecanoyl-phosphatidic acid phosphatase | H2O + 1,2-diisoheptadecanoyl-sn-glycerol 3-phosphate -> Phosphate + H+ + 1,2-Diisoheptadecanoyl-sn-glycerol | cytosol | 3.1.3.4 | NODE_1_671867_672616 | -
anteisoheptadecanoyl-glycerol-3-phosphate O-acyltransferase | Glycerol-3-phosphate + fa12coa -> CoA + 1-anteisoheptadecanoyl-sn-glycerol 3-phosphate | cytosol | 2.3.1.15 | NODE_2_530012_530599 or NODE_7_41924_39516 | -
anteisoheptadecanoyl-1-acylglycerol-3-phosphate O-acyltransferase | fa12coa + 1-anteisoheptadecanoyl-sn-glycerol 3-phosphate -> H+ + CoA + 1,2-dianteisoheptadecanoyl-sn-glycerol 3-phosphate | cytosol | 2.3.1.51 | NODE_2_502499_501771 | -
anteisoheptadecanoyl-phosphatidic acid phosphatase | H2O + 1,2-dianteisoheptadecanoyl-sn-glycerol 3-phosphate -> Phosphate + H+ + 1,2-Dianteisoheptadecanoyl-sn-glycerol | cytosol | 3.1.3.4 | NODE_1_671867_672616 | -
isotetradecanoyl-glycerol-3-phosphate O-acyltransferase | Glycerol-3-phosphate + fa1coa -> CoA + 1-isotetradecanoyl-sn-glycerol 3-phosphate | cytosol | 2.3.1.15 | NODE_2_530012_530599 or NODE_7_41924_39516 | -
isotetradecanoyl-1-acylglycerol-3-phosphate O-acyltransferase | fa1coa + 1-isotetradecanoyl-sn-glycerol 3-phosphate -> H+ + CoA + 1,2-diisotetradecanoyl-sn-glycerol 3-phosphate | cytosol | 2.3.1.51 | NODE_2_502499_501771 | -
isotetradecanoyl-phosphatidic acid phosphatase | H2O + 1,2-diisotetradecanoyl-sn-glycerol 3-phosphate -> Phosphate + H+ + 1,2-Diisotetradecanoyl-sn-glycerol | cytosol | 3.1.3.4 | NODE_1_671867_672616 | -
isopentadecanoyl-glycerol-3-phosphate O-acyltransferase | Glycerol-3-phosphate + fa3coa -> CoA + 1-isopentadecanoyl-sn-glycerol 3-phosphate | cytosol | 2.3.1.15 | NODE_2_530012_530599 or NODE_7_41924_39516 | -
isopentadecanoyl-1-acylglycerol-3-phosphate O-acyltransferase | fa3coa + 1-isopentadecanoyl-sn-glycerol 3-phosphate -> H+ + CoA + 1,2-diisopentadecanoyl-sn-glycerol 3-phosphate | cytosol | 2.3.1.51 | NODE_2_502499_501771 | -
isopentadecanoyl-phosphatidic acid phosphatase | H2O + 1,2-diisopentadecanoyl-sn-glycerol 3-phosphate -> Phosphate + H+ + 1,2-Diisopentadecanoyl-sn-glycerol | cytosol | 3.1.3.4 | NODE_1_671867_672616 | -
anteisopentadecanoyl-glycerol-3-phosphate O-acyltransferase | Glycerol-3-phosphate + fa4coa -> CoA + 1-anteisopentadecanoyl-sn-glycerol 3-phosphate | cytosol | 2.3.1.15 | NODE_2_530012_530599 or NODE_7_41924_39516 | -
anteisopentadecanoyl-1-acylglycerol-3-phosphate O-acyltransferase | fa4coa + 1-anteisopentadecanoyl-sn-glycerol 3-phosphate -> H+ + CoA + 1,2-dianteisopentadecanoyl-sn-glycerol 3-phosphate | cytosol | 2.3.1.51 | NODE_2_502499_501771 | -
anteisopentadecanoyl-phosphatidic acid phosphatase | H2O + 1,2-dianteisopentadecanoyl-sn-glycerol 3-phosphate -> Phosphate + H+ + 1,2-Dianteisopentadecanoyl-sn-glycerol | cytosol | 3.1.3.4 | NODE_1_671867_672616 | -
isohexadecanoyl-glycerol-3-phosphate O-acyltransferase | Glycerol-3-phosphate + fa6coa -> CoA + 1-isohexadecanoyl-sn-glycerol 3-phosphate | cytosol | 2.3.1.15 | NODE_2_530012_530599 or NODE_7_41924_39516 | -
isohexadecanoyl-1-acylglycerol-3-phosphate O-acyltransferase | fa6coa + 1-isohexadecanoyl-sn-glycerol 3-phosphate -> H+ + CoA + 1,2-diisohexadecanoyl-sn-glycerol 3-phosphate | cytosol | 2.3.1.51 | NODE_2_502499_501771 | -
isohexadecanoyl-phosphatidic acid phosphatase | H2O + 1,2-diisohexadecanoyl-sn-glycerol 3-phosphate -> Phosphate + H+ + 1,2-Diisohexadecanoyl-sn-glycerol | cytosol | 3.1.3.4 | NODE_1_671867_672616 | -
palmitoyl-1-acylglycerol-3-phosphate O-acyltransferase | Palmitoyl-CoA + 1-hexadecanoyl-sn-glycerol 3-phosphate -> CoA + 1,2-dihexadecanoyl-sn-glycerol 3-phosphate | cytosol | 2.3.1.51 | NODE_2_502499_501771 | -

Subsystem: stigma estolide biosynthesis